Steroid hormone biosynthesis in Corynebacterium matruchotii ATCC 14266
Subsystem of 553207.3 (emmamglass/ProbioticsAndWomensHealth), a genome-scale metabolic model of Corynebacterium matruchotii ATCC 14266. It holds 5 reactions and 2 genes.
The model file names no subsystems; reactions are grouped by the subsystem or pathway that their identifiers have in BiGG, VMH, KEGG or MetaCyc, so a group may be only a fragment of its pathway.
Gene identifiers with a prefix, such as vir:X953_15095, appear to be sequence matches in KEGG and can belong to other species.

reaction | equation | compartment | EC | gene rule | PMID
rxn02798_c: Estrone 3-sulfate sulfohydrolase | Estrone 3-sulfate + H2O → Estrone + Sulfate + H+ | cytosol | 3.1.6.1, 3.1.6.2 | vir:X953_15095 | -
rxn03304_c: Cortol:NAD+ oxidoreductase | Cortol + NAD ⇌ Urocortisol + NADH + H+ | cytosol | 1.1.1.53 | nbr:O3I_018235 | -
rxn03301_c: Cortolone:NAD+ oxidoreductase | Cortolone + NAD ⇌ Urocortisone + NADH + H+ | cytosol | 1.1.1.53 | nbr:O3I_018235 | -
rxn03313_c: 3Alpha,20Alpha,21-Trihydroxy-5Beta-Pregnane-11-One:Nad+ Oxidoreductase | 3alpha,20alpha,21-Trihydroxy-5beta-pregnane-11-one + NAD ⇌ 5beta-Pregnane-3alpha,21-diol-11,20-dione + NADH + H+ | cytosol | 1.1.1.53 | nbr:O3I_018235 | -
rxn03316_c: Pregnanediol:NAD+ oxidoreductase | Diol + NAD ⇌ 3alpha-Hydroxy-5beta-pregnane-20-one + NADH + H+ | cytosol | 1.1.1.53 | nbr:O3I_018235 | -